One subsystem of AGORA 1.03 Campylobacter fetus subsp. fetus 82-40, a genome-scale metabolic model of Campylobacter fetus subsp. fetus 82-40: 14 reactions and 16 genes.

1. ATP phosphoribosyltransferase, EC 2.4.2.17
   ATP + 5-Phospho-alpha-D-ribose 1-diphosphate => Diphosphate + 1-(5-Phosphoribosyl)-ATP  (cytosol)
   Genes: 360106.5.peg.1104 or 360106.5.peg.1290 or 360106.5.peg.358

2. phosphoribosyl-ATP pyrophosphatase, EC 3.6.1.31
   Water + 1-(5-Phosphoribosyl)-ATP => proton + Diphosphate + 1-(5-Phosphoribosyl)-AMP  (cytosol)
   Genes: g.1066.peg.461 and g.1066.peg.461

3. phosphoribosyl-AMP cyclohydrolase, EC 3.5.4.19
   Water + 1-(5-Phosphoribosyl)-AMP => 1-(5-Phosphoribosyl)-5-[(5-phosphoribosylamino)methylideneamino]imidazole-4-carboxamide  (cytosol)
   Genes: g.1066.peg.461 and g.1066.peg.461

4. 1-(5-phosphoribosyl)-5-[(5-phosphoribosylamino)methylideneamino)imidazole-4-carboxamide isomerase, EC 5.3.1.16
   1-(5-Phosphoribosyl)-5-[(5-phosphoribosylamino)methylideneamino]imidazole-4-carboxamide <=> 5-[(5-phospho-1-deoxyribulos-1-ylamino)methylideneamino]-1-(5-phosphoribosyl)imidazole-4-carboxamide  (cytosol)
   Genes: g.1066.peg.273

5. Imidazole-glycerol-3-phosphate synthase, EC 2.4.2.-, 4.1.3.-, 4.3.2.
   L-glutamine + 5-[(5-phospho-1-deoxyribulos-1-ylamino)methylideneamino]-1-(5-phosphoribosyl)imidazole-4-carboxamide => 5-Amino-1-(5-Phospho-D-ribosyl)imidazole-4-carboxamide + D-erythro-1-(Imidazol-4-yl)glycerol 3-phosphate + L-glutamate(1-) + proton  (cytosol)
   Genes: 360106.5.peg.1291

6. imidazoleglycerol-phosphate dehydratase, EC 4.2.1.19
   D-erythro-1-(Imidazol-4-yl)glycerol 3-phosphate => Water + 3-(Imidazol-4-yl)-2-oxopropyl phosphate  (cytosol)
   Genes: 360106.5.peg.1142

7. Histidinol-phosphate aminotransferase (EC 2.6.1.9)
   2-Oxoglutarate + L-Histidinol phosphate <=> L-glutamate(1-) + 3-(Imidazol-4-yl)-2-oxopropyl phosphate  (cytosol)
   Genes: 360106.5.peg.259

8. formimidoylglutamase, EC 3.5.3.8
   N-Formimidoyl-L-glutamate + Water + proton => Formamide + L-glutamate(1-)  (cytosol)
   Genes: g.1066.peg.1461

9. histidinol-phosphatase, EC 3.1.3.15
   Water + L-Histidinol phosphate => L-Histidinol + hydrogenphosphate  (cytosol)
   Genes: 360106.5.peg.1005

10. histidinol dehydrogenase, EC 1.1.1.23
   Water + L-Histidinol + 2 Nicotinamide adenine dinucleotide => 3 proton + L-histidine + 2 Nicotinamide adenine dinucleotide - reduced  (cytosol)
   Genes: 360106.5.peg.292 or 360106.5.peg.501

11. Histidase
   L-histidine => Ammonium + Urocanate  (cytosol)
   Genes: g.1066.peg.121

12. L-histidinol:NAD+ oxidoreductase
   L-Histidinol + Nicotinamide adenine dinucleotide <=> proton + L-Histidinal + Nicotinamide adenine dinucleotide - reduced  (cytosol)
   Genes: g.1066.peg.1752 or g.1066.peg.1752

13. L-histidinal:NAD+ oxidoreductase
   Water + L-Histidinal + Nicotinamide adenine dinucleotide => 2 proton + L-histidine + Nicotinamide adenine dinucleotide - reduced  (cytosol)
   Genes: g.1066.peg.1752 or g.1066.peg.1752

14. iad[c] amidohydrolase
   Water + Indole-3-acetamide => indole-3-acetate + Ammonium  (cytosol)
   Genes: g.1066.peg.1381 or g.1066.peg.1746

Genes: 360106.5.peg.1104, 360106.5.peg.1290, 360106.5.peg.358, g.1066.peg.1461, g.1066.peg.121, 360106.5.peg.292, 360106.5.peg.501, g.1066.peg.1752, 360106.5.peg.1005, 360106.5.peg.259, 360106.5.peg.1291, 360106.5.peg.1142, g.1066.peg.1381, g.1066.peg.1746, g.1066.peg.461, g.1066.peg.273

Subsystem: Histidine metabolism